De Novo Triacylglycerol Biosynthesis TG(a-21:0/a-25:0/21:0) (SMP0038368, PW039272)

Organism: Homo sapiens
Category: Metabolic

Summary
A triglyceride (TG, triacylglycerol, TAG, or triacylglyceride) is an ester derived from glycerol and three fatty acids. Triglycerides are the main constituents of body fat in humans and other animals, as well as vegetable fat. They are also present in the blood to enable the bidirectional transference of adipose fat and blood glucose from the liver, and are a major component of human skin oils. (Wikipedia) De novo biosynthesis of triglycerides is also known as the phosphatidic acid pathway, and it is mainly associated with the liver and adipose tissue. All membrane-localized enzymes are coloured dark green in the image. First, dihydroxyacetone phosphate (or glycerone phosphate) from glycolysis is used by the cytosolic enzyme glycerol-3-phosphate dehydrogenase [NAD(+)] to synthesize sn-glycerol 3-phosphate. Second, the mitochondrial outer membrane enzyme glycerol-3-phosphate acyltransferase esterifies an acyl-group to the sn-1 position of sn-glycerol 3-phosphate to form 1-acyl-sn-glycerol 3-phosphate (lysophosphatidic acid or LPA). The next three steps are localized to the endoplasmic reticulum membrane. The enzyme 1-acyl-sn-glycerol-3-phosphate acyltransferase converts LPA into phosphatidic acid (1,2-diacyl-sn-glycerol 3-phosphate) by esterifying an acyl-group to the sn-2 position of the glycerol backbone. Next, magnesium-dependent phosphatidate phosphatase catalyzes the conversion of phosphatidic acid into diacylglycerol. Last, the enzyme diacylglycerol O-acyltransferase synthesizes triacylglycerol from diacylglycerol and a fatty acyl-CoA.

Steps
1. NADH + Dihydroxyacetone phosphate + Hydrogen Ion => NAD + Glycerol 3-phosphate; catalyst: Glycerol-3-phosphate dehydrogenase [NAD(+)], cytoplasmic (GPD1)
2. Anteisoheneicosanoyl-CoA + Glycerol 3-phosphate => Coenzyme A + LPA(a-21:0/0:0); catalyst: Glycerol-3-phosphate acyltransferase 1, mitochondrial (GPAM)
3. Anteisopentacosanoyl-CoA + LPA(a-21:0/0:0) => Coenzyme A + PA(a-21:0/a-25:0); catalyst: 1-acyl-sn-glycerol-3-phosphate acyltransferase alpha (AGPAT1)
4. Water + PA(a-21:0/a-25:0) => DG(a-21:0/a-25:0/0:0) + Phosphate; catalyst: Phosphatidate phosphatase LPIN1 (LPIN1)
5. Heneicosanoyl-CoA + DG(a-21:0/a-25:0/0:0) => Coenzyme A + TG(a-21:0/a-25:0/21:0); catalyst: Diacylglycerol O-acyltransferase 1 (DGAT1)

Linked pathways
Glycolysis via Dihydroxyacetone phosphate

Proteins
Glycerol-3-phosphate acyltransferase 1, mitochondrial (GPAM, Q9HCL2); Glycerol-3-phosphate dehydrogenase [NAD(+)], cytoplasmic (GPD1, P21695); 1-acyl-sn-glycerol-3-phosphate acyltransferase alpha (AGPAT1, Q99943); Diacylglycerol O-acyltransferase 1 (DGAT1, O75907); Phosphatidate phosphatase LPIN1 (LPIN1, Q14693)

Metabolites
Anteisoheneicosanoyl-CoA; Anteisopentacosanoyl-CoA; Coenzyme A; DG(a-21:0/a-25:0/0:0); Dihydroxyacetone phosphate; Glycerol 3-phosphate; Heneicosanoyl-CoA; Hydrogen Ion; LPA(a-21:0/0:0); NAD; NADH; PA(a-21:0/a-25:0); Phosphate; TG(a-21:0/a-25:0/21:0); Water

References
PMID 18238778, PMID 21873652, PMID 16214399, PMID 8944226, PMID 24549054, PMID 7772607, PMID 14702039, PMID 17974005